AGORA2 Acinetobacter lwoffii NIPH 478, a genome-scale metabolic model of Acinetobacter lwoffii NIPH 478: subsystems with one or two reactions

Polycyclic aromatic hydrocarbon degradation
- 1-Hydroxy-2-naphthoate + 2 proton + Nicotinamide adenine dinucleotide - reduced + O2 → 1,2-Naphthalenediol + Carbon dioxide + Water + Nicotinamide adenine dinucleotide in the cytosol. Salicylate hydroxylase (EC 1.14.13.1), encoded by F923_RS05550.
- proton + Nicotinamide adenine dinucleotide - reduced + O2 + Salicylic acid, o-Hydroxybenzoic acid → Catechol + Carbon dioxide + Water + Nicotinamide adenine dinucleotide in the cytosol. salicylate,NADH:oxygen oxidoreductase (1-hydroxylating, decarboxylating) (EC 1.14.13.1), encoded by F923_RS05550.

Fluorobenzoate degradation
- 3-Fluorocatechol + O2 ⇌ 2-Fluoro-cis,cis-muconate + 2 proton in the cytosol. 3-fluorocatechol:oxygen 1,2-oxidoreductase, encoded by F923_RS09075 or WP_005107637.1 or WP_005106872.1 or F923_RS05005.
- 4-Fluorocatechol + O2 ⇌ 3-Fluoro-cis,cis-muconate + 2 proton in the cytosol. 4-fluorocatechol:oxygen 1,2-oxidoreductase, encoded by WP_005107637.1 or F923_RS09075 or WP_005106872.1 or F923_RS05005.

Toluene degradation
- (Hydroxymethylphenyl)succinyl-CoA + Nicotinamide adenine dinucleotide ⇌ Benzoylsuccinyl-CoA + proton + Nicotinamide adenine dinucleotide - reduced in the cytosol. (3S)-3-Hydroxyacyl-CoA:NAD+ oxidoreductase, encoded by F923_RS01275 or F923_RS05335 or F923_RS04245 or F923_RS11580.
- 4-Methylmuconolactone ⇌ 3-Methylmuconolactone in the cytosol. 4-Carboxymethyl-4-methylbut-2-en-1,4-olide methylmutase, encoded by WP_005104916.1.

Carbon fixation pathways in prokaryotes
- 3-hydroxypropanoyl-CoA(4-) ⇌ Water + acryloyl-CoA(4-) in the cytosol. 3-Hydroxypropionyl-CoA hydro-lyase, encoded by F923_RS02905 or F923_RS00975 or WP_035335099.1 or F923_RS11580 or F923_RS05455 or F923_RS05360.
- 3-hydroxypropanoyl-CoA(4-) + ADP + hydrogenphosphate ⇌ 3-hydroxypropionate + ATP + Coenzyme A in the cytosol. 3-Hydroxypropionyl-CoA Synthatase, encoded by F923_RS03880 or F923_RS05460.

Plant polysaccharide degradation
- Apigenin 7-O-beta-D-glucoside + UDP-apiose ⇌ Apigenin 7-O-[beta-D-apiosyl-(1->2)-beta-D-glucoside] + proton + UDP in the cytosol. UDP-apiose:apigenin 7-O-beta-D-glucoside 2-O-beta-D-apiofuranosyltransferase, encoded by F923_RS01025.

Steroid metabolism
- 5alpha-Cholestan-3-one + Nicotinamide adenine dinucleotide phosphate ⇌ 4-Cholesten-3-one + proton + Nicotinamide adenine dinucleotide phosphate - reduced in the cytosol. 5alpha-cholestan-3-one:NADP+ delta7-oxidoreductase, encoded by WP_005106868.1.
- 25(S)-trihydroxycoprostanoyl-CoA + Nicotinamide adenine dinucleotide ⇌ 3a,7a-Dihydroxy-5b-24-oxocholestanoyl-CoA + proton + Nicotinamide adenine dinucleotide - reduced in the cytosol. 3alpha,7alpha,24-trihydroxy-5beta-cholestanoyl-CoA oxidoreductase (NAD), encoded by F923_RS01275 or F923_RS05335 or F923_RS11580 or F923_RS04245.

C5-branched dibasic acid metabolism
- (3S)-Citryl-CoA ⇌ Acetyl-CoA + proton + Oxaloacetate in the cytosol. (3S)-citryl-CoA oxaloacetate-lyase (acetyl-CoA-forming), encoded by WP_005106441.1 or F923_RS03000.

Diphthamide synthesis
- ATP + Ammonium + Peptide diphthine ⇌ ADP + proton + Peptide diphthamide + hydrogenphosphate in the cytosol. Diphthine:ammonia ligase (ADP-forming), encoded by WP_004730268.1.

Bile acid metabolism
- 7alpha,12alpha-Dihydroxy-3-oxochol-4-enoate ⇌ Water + 12alpha-Hydroxy-3-oxochola-4,6-dienoate in the cytosol. 7alpha,12alpha-dihydroxy-3-oxochol-4-enoate hydro-lyase, encoded by WP_005106658.1.
- 3alpha,7alpha,12alpha,24-Tetrahydroxy-5beta-cholestanoyl-CoA + Nicotinamide adenine dinucleotide ⇌ 3alpha,7alpha,12alpha-trihydroxy-24-oxo-5beta-cholestan-26-oyl-CoA(4-) + proton + Nicotinamide adenine dinucleotide - reduced in the cytosol. rxn03289, encoded by F923_RS05335 or F923_RS11580 or F923_RS04245 or F923_RS01275.

Squalene and cholesterol synthesis
- (R)-5-Diphosphomevalonate + ATP → ADP + Carbon dioxide + Isopentenyl diphosphate + hydrogenphosphate in the cytosol. Diphosphomevalonate Decarboxylase, Cytosol, encoded by WP_005107428.1.
- Farnesyl diphosphate ⇌ alpha-Farnesene + Diphosphate in the cytosol. (2E,6E)-farnesyl-diphosphate diphosphate-lyase(alpha-farnesene-forming), encoded by F923_RS04675 or WP_005106805.1.

tRNA Charging
- L-Glutamyl-tRNA(Glu) + proton + Nicotinamide adenine dinucleotide phosphate - reduced → L-Glutamate 1-semialdehyde + Nicotinamide adenine dinucleotide phosphate + tRNA (Glu) in the cytosol. glutamyl-tRNA reductase (EC 1.2.1.70), encoded by WP_005106320.1 or F923_RS02270.
- ATP + L-glutamate + tRNA (Glu) → AMP + L-Glutamyl-tRNA(Glu) + Diphosphate in the cytosol. Glutamyl-tRNA synthetase (EC 6.1.1.17), encoded by F923_RS14105.

Geraniol degradation
- Water + Nicotinamide adenine dinucleotide + trans-Citral ⇌ Geranic acid + 2 proton + Nicotinamide adenine dinucleotide - reduced in the cytosol. geranial:NAD+ oxidoreductase, encoded by F923_RS10830 or asd [WP_004647391.1].
- 3-Hydroxy-5-methylhex-4-enoyl-CoA + Nicotinamide adenine dinucleotide ⇌ 5-Methyl-3-oxo-4-hexenoyl-CoA + proton + Nicotinamide adenine dinucleotide - reduced in the cytosol. 3-hydroxy-5-methylhex-4-enoyl-CoA:NAD+ oxidoreductase, encoded by F923_RS05335 or F923_RS04245 or F923_RS11580 or F923_RS01275.

Arachidonic acid metabolism
- 5(S)-HPETE(1-) + 2 Reduced glutathione → 5(S)-HETE + Oxidized glutathione + Water in the cytosol. Glutathione Peroxidase (EC 1.11.1.9), encoded by PYW33_RS05280 [WP_004278946.1] or WP_004732597.1 or F923_RS13525.

Histone phosphorylation
- Protein serine ⇌ [Protein]-D-serine in the cytosol. [Protein]-L-serine epimerase, encoded by F923_RS11175 or WP_005108030.1.
- ATP + Protein histidine → ADP + proton + Protein N-pros-phosphohistidine in the cytosol. ATP:protein-L-histidine N(pi)-phosphotransferase, encoded by WP_005107913.1 or F923_RS10560.

Limonene and pinene degradation
- cis-2-Methyl-5-isopropylhexa-2,5-dienal + Water + Nicotinamide adenine dinucleotide ⇌ cis-2-Methyl-5-isopropylhexa-2,5-dienoic acid + 2 proton + Nicotinamide adenine dinucleotide - reduced in the cytosol. cis-2-Methyl-5-isopropylhexa-2,5-dienal dehydrogenase, encoded by F923_RS10830 or asd [WP_004647391.1].
- Water + Nicotinamide adenine dinucleotide + trans-2-Methyl-5-isopropylhexa-2,5-dienal ⇌ 2 proton + Nicotinamide adenine dinucleotide - reduced + trans-2-Methyl-5-isopropylhexa-2,5-dienoic acid in the cytosol. trans-2-Methyl-5-isopropylhexa-2,5-dienal dehydrogenase, encoded by asd [WP_004647391.1] or F923_RS10830.

Primary amine metabolism
- p-Hydroxyphenylethanolamine ⇌ (4-hydroxyphenyl)acetaldehyde + Ammonium in the cytosol. Octopamine hydro-lyase (deaminating), encoded by WP_004281690.1.

Cyanoamino acid metabolism
- (Z)-Phenylacetaldehyde oxime ⇌ Benzyl cyanide + Water in the cytosol. (Z)-phenylacetaldehyde-oxime hydro-lyase, encoded by WP_005106615.1 or F923_RS09505 or F923_RS04140 or WP_005107717.1.

Oxidative phosphorylation
- Water + Diphosphate → proton + 2 hydrogenphosphate in the cytosol. Inorganic Diphosphatase (EC 3.6.1.1), encoded by WP_004732536.1 or F923_RS13680.

Bile acid synthesis
- choloyl-CoA(4-) + Water → Cholate + Coenzyme A + proton in the cytosol. Palmitoyl Coenzyme A Hydrolase, encoded by F923_RS05460 or F923_RS03880.
- Nicotinamide adenine dinucleotide + 5beta-cholestane-3alpha,7alpha,26-triol ⇌ proton + Nicotinamide adenine dinucleotide - reduced + 3alpha,7alpha-dihydroxy-5beta-cholestan-26-al in the cytosol. Alcohol Dehydrogenase Bile Acid Biosynthesis, encoded by F923_RS04080 or PYW33_RS03875 [WP_004280629.1] or F923_RS12855 or F923_RS02145 or F923_RS00480.

Taurine and hypotaurine metabolism
- L-arginine + Taurine ⇌ Ornithine + Taurocyamine in the cytosol. L-arginine:taurine amidinotransferase, encoded by WP_005106595.1 or F923_RS04025.